Path2Models BMID000000140596: Fatty acid elongation
Organism: Olsenella uli (strain ATCC 49627 / DSM 7084 / CIP 109912 / JCM 12494 / VPI D76D-27C)
2 reactions and 2 genes.
The model assigns no subsystems; reactions are grouped by the KEGG pathway of their KEGG reaction, so a group may be only a fragment of its pathway. Arrows are two-way because the pipeline did not curate directions.

1. butanoyl-CoA:acetyl-CoA C-butanoyltransferase (MNXR343_i), EC 2.3.1.155, 2.3.1.16, 2.3.1.9
   CoA + 3-oxohexanoyl-CoA <-> acetyl-CoA(4-) + butanoyl-CoA  (intracellular)
   Genes: OLSU_RS02585
   KEGG R01177

2. (S)-Hydroxydecanoyl-CoA hydro-lyase (MNXR1868_i), EC 4.2.1.17, 4.2.1.74
   H2O + trans-dec-2-enoyl-CoA <-> (S)-3-hydroxydecanoyl-CoA  (intracellular)
   Genes: MetaCyc_GHMD_187_MONOMER
   KEGG R04744